One subsystem of EMBL GEMs Corynebacterium glucuronolyticum DSM 44120, a genome-scale metabolic model of Corynebacterium glucuronolyticum DSM 44120: 4 reactions and 1 gene.
The model file names no subsystems; reactions are grouped by the subsystem or pathway that their identifiers have in BiGG, VMH, KEGG or MetaCyc, so a group may be only a fragment of its pathway.

reaction | equation | compartment | EC | gene rule | PMID
DCPDPS | Farnesyl diphosphate + 7 Isopentenyl diphosphate → 7 Diphosphate + (E,E,E,E,E,E,E,Z,Z) Decaprenyl diphosphate | cytosol | - | - | -
UDPDPS2 | Isopentenyl diphosphate + (E,E,E,E,E,E,E,Z,Z) Decaprenyl diphosphate → Diphosphate + Undecaprenyl diphosphate | cytosol | - | WP_005395401.1 | -
Decaprenyl synthase | Farnesyl diphosphate + 7 Isopentenyl diphosphate → 7 Diphosphate + All trans Decaprenyl diphosphate | cytosol | 2.5.1.91 | - | -
Undecaprenyl-diphosphate synthase | Isopentenyl diphosphate + All trans Decaprenyl diphosphate → Diphosphate + Undecaprenyl diphosphate | cytosol | - | WP_005395401.1 | -

Subsystem: Polyprenyl Metabolism